Cardiolipin Biosynthesis CL(18:0/22:5(7Z,10Z,13Z,16Z,19Z)/20:4(5Z,8Z,11Z,14Z)/22:5(7Z,10Z,13Z,16Z,19Z)) (SMP0028355, PW029232)

Organism: Homo sapiens
Category: Metabolic

Description:
Cardiolipin (CL) is an important component of the inner mitochondrial membrane where it constitutes about 20% of the total lipid composition. It is essential for the optimal function of numerous enzymes that are involved in mitochondrial energy metabolism. (Wikipedia) Cardiolipin biosynthesis occurs mainly in the mitochondria, but there also exists an alternative synthesis route for CDP-diacylglycerol that takes place in the endoplasmic reticulum. This second route may supplement this pathway. All membrane-localized enzymes are coloured dark green in the image. First, dihydroxyacetone phosphate (or glycerone phosphate) from glycolysis is used by the cytosolic enzyme glycerol-3-phosphate dehydrogenase [NAD(+)] to synthesize sn-glycerol 3-phosphate. Second, the mitochondrial outer membrane enzyme glycerol-3-phosphate acyltransferase esterifies an acyl-group to the sn-1 position of sn-glycerol 3-phosphate to form 1-acyl-sn-glycerol 3-phosphate (lysophosphatidic acid or LPA). Third, the enzyme 1-acyl-sn-glycerol-3-phosphate acyltransferase converts LPA into phosphatidic acid (PA or 1,2-diacyl-sn-glycerol 3-phosphate) by esterifying an acyl-group to the sn-2 position of the glycerol backbone. PA is then transferred to the inner mitochondrial membrane to continue cardiolipin synthesis. Fourth, magnesium-dependent phosphatidate cytidylyltransferase catalyzes the conversion of PA into CDP-diacylglycerol. Fifth, CDP-diacylglycerol--glycerol-3-phosphate 3-phosphatidyltransferase synthesizes phosphatidylglycerophosphate (PGP). Sixth, phosphatidylglycerophosphatase and protein-tyrosine phosphatase dephosphorylates PGP to form phosphatidylglycerol (PG). Last, cardiolipin synthase catalyzes the synthesis of cardiolipin by transferring a phosphatidyl group from a second CDP-diacylglycerol to PG. It requires a divalent metal cation cofactor.

Steps:
1. NADH + Dihydroxyacetone phosphate + Hydrogen Ion => NAD + Glycerol 3-phosphate; enzyme: Glycerol-3-phosphate dehydrogenase [NAD(+)], cytoplasmic (GPD1)
2. Stearoyl-CoA + Glycerol 3-phosphate => Coenzyme A + LPA(18:0/0:0); enzyme: Glycerol-3-phosphate acyltransferase 1, mitochondrial (GPAM)
3. Clupanodonoyl-CoA + LPA(18:0/0:0) => Coenzyme A + PA(18:0/22:5(7Z,10Z,13Z,16Z,19Z)); enzyme: 1-acyl-sn-glycerol-3-phosphate acyltransferase epsilon (AGPAT5)
4. PA(18:0/22:5(7Z,10Z,13Z,16Z,19Z)) + Cytidine triphosphate => CDP-DG(18:0/22:5(7Z,10Z,13Z,16Z,19Z)) + Pyrophosphate; enzyme: Phosphatidate cytidylyltransferase 2 (CDS2); EC 2.7.7.41
5. CDP-DG(18:0/22:5(7Z,10Z,13Z,16Z,19Z)) + Glycerol 3-phosphate => Cytidine monophosphate + PGP(18:0/22:5(7Z,10Z,13Z,16Z,19Z)); enzyme: CDP-diacylglycerol--glycerol-3-phosphate 3-phosphatidyltransferase, mitochondrial (PGS1); EC 2.7.8.5
6. Water + PGP(18:0/22:5(7Z,10Z,13Z,16Z,19Z)) => PG(18:0/22:5(7Z,10Z,13Z,16Z,19Z)) + Phosphate; enzyme: Phosphatidylglycerophosphatase and protein-tyrosine phosphatase 1 (PTPMT1)
7. CDP-DG(20:4(5Z,8Z,11Z,14Z)/22:5(7Z,10Z,13Z,16Z,19Z)) + PG(18:0/22:5(7Z,10Z,13Z,16Z,19Z)) => Cytidine monophosphate + CL(18:0/22:5(7Z,10Z,13Z,16Z,19Z)/20:4(5Z,8Z,11Z,14Z)/22:5(7Z,10Z,13Z,16Z,19Z)); enzyme: Cardiolipin synthase (CRLS1)

Linked pathways:
Glycolysis via Dihydroxyacetone phosphate

Proteins:
Phosphatidate cytidylyltransferase 2 (CDS2, O95674); Cardiolipin synthase (CRLS1, Q9UJA2); CDP-diacylglycerol--glycerol-3-phosphate 3-phosphatidyltransferase, mitochondrial (PGS1, Q32NB8); Glycerol-3-phosphate acyltransferase 1, mitochondrial (GPAM, Q9HCL2); Glycerol-3-phosphate dehydrogenase [NAD(+)], cytoplasmic (GPD1, P21695); Phosphatidylglycerophosphatase and protein-tyrosine phosphatase 1 (PTPMT1, Q8WUK0); 1-acyl-sn-glycerol-3-phosphate acyltransferase epsilon (AGPAT5, Q9NUQ2)

Metabolites:
CDP-DG(18:0/22:5(7Z,10Z,13Z,16Z,19Z)); CDP-DG(20:4(5Z,8Z,11Z,14Z)/22:5(7Z,10Z,13Z,16Z,19Z)); CL(18:0/22:5(7Z,10Z,13Z,16Z,19Z)/20:4(5Z,8Z,11Z,14Z)/22:5(7Z,10Z,13Z,16Z,19Z)); Clupanodonoyl-CoA; Coenzyme A; Cytidine monophosphate; Cytidine triphosphate; Dihydroxyacetone phosphate; Glycerol 3-phosphate; Hydrogen Ion; LPA(18:0/0:0); NAD; NADH; PA(18:0/22:5(7Z,10Z,13Z,16Z,19Z)); PG(18:0/22:5(7Z,10Z,13Z,16Z,19Z)); PGP(18:0/22:5(7Z,10Z,13Z,16Z,19Z)); Phosphate; Pyrophosphate; Stearoyl-CoA; Water

References:
PMID 16678169, PMID 21173190, PMID 22409430, PMID 18238778, PMID 16460752, PMID 24549054, PMID 7772607, PMID 14702039, PMID 17974005